Organism: Saccharomyces cerevisiae S288C
Source: YMDB

Reactions of these enzymes among the pathway's metabolites:
1. PA(12:0/14:1(11Z)) + Hydrogen Ion + Cytidine triphosphate => Pyrophosphate + CDP-DG(12:0/14:1(11Z)); enzyme: Phosphatidate cytidylyltransferase (CDS1), Phosphatidate cytidylyltransferase, mitochondrial (TAM41)
2. CDP-DG(12:0/14:1(11Z)) + Glycerol 3-phosphate => PGP(16:0/16:0) + Hydrogen Ion + Cytidine monophosphate; enzyme: CDP-diacylglycerol--glycerol-3-phosphate 3-phosphatidyltransferase (PGS1)
3. PGP(16:0/16:0) + water => phosphate + PG(16:0/16:0); enzyme: Phosphatidylglycerophosphatase GEP4, mitochondrial (GEP4)
4. PG(16:0/16:0) + CDP-DG(22:0/24:1(11Z)) => Cytidine monophosphate + Hydrogen Ion + CL(12:0/14:1(11Z)/22:0/24:1(11Z)); enzyme: Cardiolipin synthase (CRD1)
5. CL(12:0/14:1(11Z)/22:0/24:1(11Z)) => 1-MLCL(0:0/16:0/16:0/16:0); enzyme: Cld1p (N1P9W4)
6. 2-MLCL(16:0/16:0/16:0/0:0) => CL(12:0/14:1(11Z)/22:0/24:1(11Z)); enzyme: Taz1p (N1NWI7)

Proteins:
Probable 1-acyl-sn-glycerol-3-phosphate acyltransferase (SLC1, YDL052C, P33333); Glycerol-3-phosphate O-acyltransferase 1 (GPT1, YBL011W, P32784); Glycerol-3-phosphate O-acyltransferase 2 (GPT2, YKR067W, P36148); Lysophospholipid acyltransferase (ALE1, YOR175C, Q08548); CDP-diacylglycerol--glycerol-3-phosphate 3-phosphatidyltransferase (PGS1, YCL004W, P25578); Phosphatidate cytidylyltransferase (CDS1, YBR029C, P38221); Cardiolipin synthase (CRD1, YDL142C, Q07560); Lipase 5 (TGL5, YOR081C, Q12043); Lipase 4 (TGL4, YKR089C, P36165); Phosphatidylglycerophosphatase GEP4, mitochondrial (GEP4, YHR100C, P38812); Taz1p (N1NWI7); Cld1p (N1P9W4); Mitochondrial distribution and morphology protein 35 (MDM35, YKL053C-A, O60200); Mitochondrial distribution and morphology protein 10 (MDM10, YAL010C, P18409); Maintenance of mitochondrial morphology protein 1 (MMM1, YLL006W, P41800); Mitochondrial distribution and morphology protein 34 (MDM34, YGL219C, P53083); Phosphatidate cytidylyltransferase, mitochondrial (TAM41, YGR046W, P53230); Protein UPS1, mitochondrial (UPS1, YLR193C, Q05776); Lysophosphatidic acid:oleoyl-CoA acyltransferase 1 (LOA1, YPR139C, Q06508); Mitochondrial distribution and morphology protein 12 (MDM12, YOL009C, Q92328)

Metabolites:
Coenzyme A; Glycerol 3-phosphate; Pyrophosphate; LPA(16:0/0:0); Cytidine triphosphate; Palmityl-CoA; Dihydroxyacetone phosphate; Cytidine monophosphate; NADPH; NADP; hexadec-2-enoyl-CoA; palmitoyl-CoA; hydron; water; phosphate; PA(16:0/16:1(9Z)); CL(12:0/14:1(11Z)/22:0/24:1(11Z)); 1-MLCL(0:0/16:0/16:0/16:0); 2-MLCL(16:0/16:0/16:0/0:0); CDP-DG(12:0/14:1(11Z)); CDP-DG(22:0/24:1(11Z)); PA(12:0/14:1(11Z)); PGP(16:0/16:0); PG(16:0/16:0); Glycerone phosphate

Pathway: Cardiolipin Biosynthesis CL(12:0/14:1(11Z)/22:0/24:1(11Z)) (PW006564)